53436.3 (emmamglass/PATHGENN): Vitamin B6 metabolism
Organism: Treponema pallidum subsp. endemicum
3 reactions and 1 gene.
The model file names no subsystems; reactions are grouped by the subsystem or pathway that their identifiers have in BiGG, VMH, KEGG or MetaCyc, so a group may be only a fragment of its pathway.
The model names genes by KEGG entries, such as tpa:TP_0115. These are probably homologs, not this organism's own genes.

1. Rxnbwi-11.D, EC 2.7.1.35
   Pyridoxal + ATP <-> Pyridoxal phosphate + ADP + H+  (cytosol)
   Genes: tpa:TP_0115

2. 2.7.1.35 (Plastidal), EC 2.7.1.-
   Pyridoxol + ATP <-> Pyridoxine phosphate + ADP + H+  (cytosol)
   Genes: tpa:TP_0115

3. 2.7.1.35 (Plastidal)
   PM + ATP <-> Pyridoxamine phosphate + ADP + H+  (cytosol)
   Genes: tpa:TP_0115